Selenoamino acid metabolism in an organism or community that the file does not name
Subsystem of NL_bin_34_pep (JianfengLiu1/Biohydrogen_GEMs_iMeta), a genome-scale metabolic model of an organism or community that the file does not name. It holds 6 reactions and 3 genes.
The model file names no subsystems; reactions are grouped by the subsystem or pathway that their identifiers have in BiGG, VMH, KEGG or MetaCyc, so a group may be only a fragment of its pathway.

reaction | equation | compartment | EC | gene rule | PMID
Se-Adenosylselenohomocysteine hydrolase | H2O + Se-Adenosylselenohomocysteine => Adenosine + Selenohomocysteine | cytosol | 3.3.1.1 | NL_bin_34_GM001882 | -
Se-Adenosylselenohomocysteine hydrolase | H2O + Se-Adenosylselenohomocysteine <=> Adenosine + Selenohomocysteine | cytosol | 3.3.1.1 | - | -
Selenate adenylyltransferase | ATP + H+ + Selenate => Adenylylselenate + Diphosphate | cytosol | 2.7.7.4 | NL_bin_34_GM000595 | -
Adenylyl-selenate kinase | Adenylylselenate + ATP => 3'-Phosphoadenylylselenate + ADP + H+ | cytosol | 2.7.1.25 | NL_bin_34_GM000595 | -
O3-Acetyl-L-serine acetate-lyase (adding hydrogen sulfide), cytosol | O-Acetyl-L-serine + Selenide => Acetate + Selenocysteine | cytosol | 2.5.1.47 | - | -
Selenocysteine lyase (nadph) | NADPH + Selenocysteine => L-Alanine + NADP+ + Selenide | cytosol | - | NL_bin_34_GM001994 | -